C_beijerinckii_13821 (DriesClose/Validation-PaRMMoSaHN): glycolysis III (from glucose)
Organism: an organism or community that the file does not name
42 reactions and 17 genes.

1. ATP:D-glucose 6-phosphotransferase, EC 2.7.1.1, 2.7.1.2
   D-Glucose + ATP -> H+ + ADP + D-glucose-6-phosphate  (cytosol)
   Genes: EGBHEG_06615

2. D-glucose-6-phosphate aldose-ketose-isomerase, EC 5.3.1.9
   D-glucose-6-phosphate <-> D-fructose-6-phosphate  (cytosol)
   Genes: EGBHEG_08375 or EGBHEG_23370

3. ATP:D-fructose-6-phosphate 1-phosphotransferase, EC 2.7.1.11
   ATP + D-fructose-6-phosphate -> H+ + ADP + D-fructose-1,6-bisphosphate  (cytosol)
   Genes: EGBHEG_06845 or EGBHEG_18480

4. D-fructose-1,6-bisphosphate D-glyceraldehyde-3-phosphate-lyase (glycerone-phosphate-forming), EC 4.1.2.13, 4.1.2.7
   D-fructose-1,6-bisphosphate <-> Glycerone-phosphate + Glyceraldehyde3-phosphate  (cytosol)
   Genes: EGBHEG_00765 or EGBHEG_16535

5. D-glyceraldehyde-3-phosphate aldose-ketose-isomerase, EC 5.3.1.1
   Glyceraldehyde3-phosphate <-> Glycerone-phosphate  (cytosol)
   Genes: EGBHEG_07860 or EGBHEG_25940

6. Sedoheptulose 1,7-bisphosphate D-glyceraldehyde-3-phosphate-lyase, EC 4.1.2.13, 4.1.2.7
   Sedoheptulose 1,7-bisphosphate <-> Glycerone-phosphate + D-Erythrose4-phosphate  (cytosol)
   Genes: EGBHEG_00765 or EGBHEG_16535

7. D-Fructose 1-phosphate D-glyceraldehyde-3-phosphate-lyase, EC 4.1.2.13, 4.1.2.7
   D-fructose-1-phosphate <-> Glycerone-phosphate + D-Glyceraldehyde  (cytosol)
   Genes: EGBHEG_00765 or EGBHEG_16535

8. beta-D-fructose-1,6-bisphosphate D-glyceraldehyde-3-phosphate-lyase (glycerone-phosphate-forming), EC 4.1.2.13, 4.1.2.7
   1,6-di-O-phosphonato-beta-D-fructofuranose <-> Glycerone-phosphate + Glyceraldehyde3-phosphate  (cytosol)
   Genes: EGBHEG_00765 or EGBHEG_16535

9. D-Glyceraldehyde-3-phosphate:NAD+ oxidoreductase(phosphorylating), EC 1.2.1.12
   Phosphate + NAD + Glyceraldehyde3-phosphate <-> H+ + NADH + 1,3-Bisphospho-D-glycerate  (cytosol)
   Genes: EGBHEG_25930

10. ATP:3-phospho-D-glycerate 1-phosphotransferase, EC 2.7.2.3
   ATP + 3-Phosphoglycerate <-> ADP + 1,3-Bisphospho-D-glycerate  (cytosol)
   Genes: EGBHEG_25935

11. CTP:D-fructose-6-phosphate 1-phosphotransferase, EC 2.7.1.11
   CTP + D-fructose-6-phosphate -> H+ + CDP + D-fructose-1,6-bisphosphate  (cytosol)
   Genes: EGBHEG_06845 or EGBHEG_18480

12. CTP:pyruvate 2-O-phosphotransferase, EC 2.7.1.40
   H+ + Phosphoenolpyruvate + CDP -> Pyruvate + CTP  (cytosol)
   Genes: EGBHEG_06850 or EGBHEG_25260

13. CTP:Sedoheptulose 7-phosphate 1-phosphotransferase, EC 2.7.1.11
   CTP + Sedoheptulose7-phosphate -> H+ + CDP + Sedoheptulose 1,7-bisphosphate  (cytosol)
   Genes: EGBHEG_06845 or EGBHEG_18480

14. CTP:D-Tagatose 6-phosphate 1-phosphotransferase, EC 2.7.1.11
   CTP + D-Tagatose 6-phosphate -> H+ + CDP + D-Tagatose 1,6-biphosphate  (cytosol)
   Genes: EGBHEG_06845 or EGBHEG_18480

15. CTP:D-fructose-6-phosphate 1-phosphotransferase, EC 2.7.1.11
   CTP + 6-O-phosphonato-beta-D-fructofuranose -> H+ + CDP + 1,6-di-O-phosphonato-beta-D-fructofuranose  (cytosol)
   Genes: EGBHEG_06845 or EGBHEG_18480

16. UTP:D-fructose-6-phosphate 1-phosphotransferase, EC 2.7.1.11
   UTP + D-fructose-6-phosphate -> H+ + UDP + D-fructose-1,6-bisphosphate  (cytosol)
   Genes: EGBHEG_06845 or EGBHEG_18480

17. ITP:D-fructose-6-phosphate 1-phosphotransferase, EC 2.7.1.11
   ITP + D-fructose-6-phosphate -> H+ + IDP + D-fructose-1,6-bisphosphate  (cytosol)
   Genes: EGBHEG_06845 or EGBHEG_18480

18. ITP:pyruvate 2-O-phosphotransferase, EC 2.7.1.40
   H+ + Phosphoenolpyruvate + IDP -> Pyruvate + ITP  (cytosol)
   Genes: EGBHEG_06850 or EGBHEG_25260

19. ITP:Sedoheptulose 7-phosphate 1-phosphotransferase, EC 2.7.1.11
   ITP + Sedoheptulose7-phosphate -> H+ + IDP + Sedoheptulose 1,7-bisphosphate  (cytosol)
   Genes: EGBHEG_06845 or EGBHEG_18480

20. ITP:D-Tagatose 6-phosphate 1-phosphotransferase, EC 2.7.1.11
   ITP + D-Tagatose 6-phosphate -> H+ + IDP + D-Tagatose 1,6-biphosphate  (cytosol)
   Genes: EGBHEG_06845 or EGBHEG_18480

21. ITP:D-fructose-6-phosphate 1-phosphotransferase, EC 2.7.1.11
   ITP + 6-O-phosphonato-beta-D-fructofuranose -> H+ + IDP + 1,6-di-O-phosphonato-beta-D-fructofuranose  (cytosol)
   Genes: EGBHEG_06845 or EGBHEG_18480

22. beta-D-Glucose 6-phosphate ketol-isomerase, EC 5.3.1.9
   beta-D-Glucose 6-phosphate <-> D-fructose-6-phosphate  (cytosol)
   Genes: EGBHEG_08375 or EGBHEG_23370

23. alpha-D-Glucose 6-phosphate ketol-isomerase, EC 5.3.1.9
   D-glucose-6-phosphate <-> beta-D-Glucose 6-phosphate  (cytosol)
   Genes: EGBHEG_08375 or EGBHEG_23370

24. 2-phospho-D-glycerate hydro-lyase (phosphoenolpyruvate-forming), EC 4.2.1.11
   2-Phospho-D-glycerate <-> H2O + Phosphoenolpyruvate  (cytosol)
   Genes: EGBHEG_25955

25. ATP:pyruvate 2-O-phosphotransferase, EC 2.7.1.40
   H+ + ADP + Phosphoenolpyruvate -> Pyruvate + ATP  (cytosol)
   Genes: EGBHEG_06850 or EGBHEG_25260

26. GTP:pyruvate 2-O-phosphotransferase, EC 2.7.1.40
   H+ + Phosphoenolpyruvate + GDP -> Pyruvate + GTP  (cytosol)
   Genes: EGBHEG_06850 or EGBHEG_25260

27. UTP:pyruvate 2-O-phosphotransferase, EC 2.7.1.40
   H+ + UDP + Phosphoenolpyruvate -> Pyruvate + UTP  (cytosol)
   Genes: EGBHEG_06850 or EGBHEG_25260

28. UTP:Sedoheptulose 7-phosphate 1-phosphotransferase, EC 2.7.1.11
   UTP + Sedoheptulose7-phosphate -> H+ + UDP + Sedoheptulose 1,7-bisphosphate  (cytosol)
   Genes: EGBHEG_06845 or EGBHEG_18480

29. UTP:D-Tagatose 6-phosphate 1-phosphotransferase, EC 2.7.1.11
   UTP + D-Tagatose 6-phosphate -> H+ + UDP + D-Tagatose 1,6-biphosphate  (cytosol)
   Genes: EGBHEG_06845 or EGBHEG_18480

30. UTP:D-fructose-6-phosphate 1-phosphotransferase, EC 2.7.1.11
   UTP + 6-O-phosphonato-beta-D-fructofuranose -> H+ + UDP + 1,6-di-O-phosphonato-beta-D-fructofuranose  (cytosol)
   Genes: EGBHEG_06845 or EGBHEG_18480

31. dATP:pyruvate 2-O-phosphotransferase, EC 2.7.1.40
   H+ + Phosphoenolpyruvate + dADP -> Pyruvate + dATP  (cytosol)
   Genes: EGBHEG_06850 or EGBHEG_25260

32. dGTP:pyruvate 2-O-phosphotransferase, EC 2.7.1.40
   H+ + Phosphoenolpyruvate + dGDP -> Pyruvate + dGTP  (cytosol)
   Genes: EGBHEG_06850 or EGBHEG_25260

33. NTP:pyruvate O2-phosphotransferase, EC 2.7.1.40
   H+ + Phosphoenolpyruvate + NDP -> Pyruvate + NTP  (cytosol)
   Genes: EGBHEG_06850 or EGBHEG_25260

34. 2,3-bisphospho-D-glycerate 2-phosphohydrolase, EC 5.4.2.11, 3.1.3.13
   H2O + DPG -> Phosphate + 2 H+ + 3-Phosphoglycerate  (cytosol)
   Genes: EGBHEG_00010

35. 2-Phospho-D-glycerate 2,3-phosphomutase, EC 5.4.2.12
   2-Phospho-D-glycerate <-> 3-Phosphoglycerate  (cytosol)
   Genes: EGBHEG_00010 or EGBHEG_25945

36. ATP:beta-D-glucose 6-phosphotransferase, EC 2.7.1.1, 2.7.1.2
   beta-D-Glucose + ATP -> H+ + ADP + beta-D-Glucose 6-phosphate  (cytosol)
   Genes: EGBHEG_06615

37. ATP:Sedoheptulose 7-phosphate 1-phosphotransferase, EC 2.7.1.11
   ATP + Sedoheptulose7-phosphate -> H+ + ADP + Sedoheptulose 1,7-bisphosphate  (cytosol)
   Genes: EGBHEG_06845 or EGBHEG_18480

38. ATP:D-tagatose-6-phosphate 1-phosphotransferase, EC 2.7.1.11
   ATP + D-Tagatose 6-phosphate -> H+ + ADP + D-Tagatose 1,6-biphosphate  (cytosol)
   Genes: EGBHEG_00460 or EGBHEG_06845 or EGBHEG_18480

39. 3-Phospho-D-erythronate hydro-lyase, EC 4.2.1.11
   3-Phospho-D-erythronate <-> H2O + Phosphoenol-4-deoxy-3-tetrulosonate  (cytosol)
   Genes: EGBHEG_25955

40. ATP:alpha-D-glucose 6-phosphotransferase, EC 2.7.1.1, 2.7.1.2
   ATP + ALPHA-D-GLUCOSE -> H+ + ADP + 6-O-phosphonato-alpha-D-glucopyranose  (cytosol)
   Genes: EGBHEG_06615

41. alpha-D-Glucose 6-phosphate ketol-isomerase, EC 5.3.1.9
   6-O-phosphonato-alpha-D-glucopyranose <-> 6-O-phosphonato-beta-D-fructofuranose  (cytosol)
   Genes: EGBHEG_08375 or EGBHEG_23370

42. ATP:D-fructose-6-phosphate 1-phosphotransferase, EC 2.7.1.11
   ATP + 6-O-phosphonato-beta-D-fructofuranose -> H+ + ADP + 1,6-di-O-phosphonato-beta-D-fructofuranose  (cytosol)
   Genes: EGBHEG_06845 or EGBHEG_18480

Genes: EGBHEG_06850, EGBHEG_25260, EGBHEG_06615, EGBHEG_25955, EGBHEG_06845, EGBHEG_18480, EGBHEG_08375, EGBHEG_23370, EGBHEG_07860, EGBHEG_25940, EGBHEG_25930, EGBHEG_00765, EGBHEG_16535, EGBHEG_25935, EGBHEG_00010, EGBHEG_25945, EGBHEG_00460